Pathway: Valine, leucine and isoleucine degradation - Dehalococcoides mccartyi 195
KEGG pathway det00280
Organism: Dehalococcoides mccartyi 195 (Prokaryotes > Bacteria > Chloroflexota > Dehalococcoides)
Projected from a reference pathway through KEGG orthologs, so not all of it need apply to this organism.
Class: Metabolism > Amino acid metabolism

## Reactions
  L-Leucine <=> 4-Methyl-2-oxopentanoate. L-Leucine + 2-Oxoglutarate <=> 4-Methyl-2-oxopentanoate + L-Glutamate (R01090, EC 2.6.1.42). Catalysed by branched-chain amino acid aminotransferase: ilvE (DET0009).
  L-Valine <=> 3-Methyl-2-oxobutanoic acid. L-Valine + 2-Oxoglutarate <=> 3-Methyl-2-oxobutanoic acid + L-Glutamate (R01214, EC 2.6.1.42). Catalysed by branched-chain amino acid aminotransferase: ilvE.
  L-Isoleucine <=> (S)-3-Methyl-2-oxopentanoic acid. L-Isoleucine + 2-Oxoglutarate <=> (S)-3-Methyl-2-oxopentanoic acid + L-Glutamate (R02199, EC 2.6.1.42). Catalysed by branched-chain amino acid aminotransferase: ilvE.

## Compounds on the reference map, across all species
Acetyl-CoA; Thiamin diphosphate; Succinyl-CoA; Propanoyl-CoA; L-Leucine; 3-Methyl-2-oxobutanoic acid; Acetoacetate; L-Valine; 4-Methyl-2-oxopentanoate; Acetoacetyl-CoA; 2-Methyl-3-oxopropanoate; (S)-3-Hydroxy-3-methylglutaryl-CoA; L-Isoleucine; 2-Methylpropanoyl-CoA; (S)-3-Methyl-2-oxopentanoic acid; (S)-Methylmalonyl-CoA; (R)-3-Amino-2-methylpropanoate; (R)-Methylmalonyl-CoA; Methylmalonate; 3-Methylbutanoyl-CoA; 3-Methylcrotonyl-CoA; 3-Methylglutaconyl-CoA; L-3-Aminoisobutanoate; 2-Methylacetoacetyl-CoA; 2-Methylbut-2-enoyl-CoA; 2-Methylprop-2-enoyl-CoA; (2S,3S)-3-Hydroxy-2-methylbutanoyl-CoA; Branched chain fatty acid; 3-Hydroxyisovaleryl-CoA; (S)-3-Hydroxyisobutyryl-CoA; (S)-3-Hydroxyisobutyrate; (S)-Methylmalonate semialdehyde; Enzyme N6-(lipoyl)lysine; Enzyme N6-(dihydrolipoyl)lysine; 3-Methyl-1-hydroxybutyl-ThPP; [Dihydrolipoyllysine-residue (2-methylpropanoyl)transferase] S-(3-methylbutanoyl)dihydrolipoyllysine; 2-Methyl-1-hydroxypropyl-ThPP; [Dihydrolipoyllysine-residue (2-methylpropanoyl)transferase] S-(2-methylpropanoyl)dihydrolipoyllysine; 2-Methyl-1-hydroxybutyl-ThPP; [Dihydrolipoyllysine-residue (2-methylpropanoyl)transferase] S-(2-methylbutanoyl)dihydrolipoyllysine; (S)-2-Methylbutanoyl-CoA; 3-Hydroxyisovalerate

## Related pathways
  Citrate cycle (TCA cycle); Pyrimidine metabolism; Valine, leucine and isoleucine biosynthesis; Propanoate metabolism; Terpenoid backbone biosynthesis
